Arginine and proline metabolism in Escherichia coli str. K-12 substr. MG1655
Subsystem of iML1515_NMN_GAPN_anaerobic (SystemsBioinformatics/CatProductsAnalysis), a genome-scale metabolic model of Escherichia coli str. K-12 substr. MG1655. It holds 39 reactions and 41 genes.
The model file names no subsystems; reactions are grouped by the subsystem or pathway that their identifiers have in BiGG, VMH, KEGG or MetaCyc, so a group may be only a fragment of its pathway.

reaction | equation | compartment | EC | gene rule | PMID
ADMDC: Adenosylmethionine decarboxylase | S-Adenosyl-L-methionine + H+ => S-Adenosylmethioninamine + CO2 | cytosol | 4.1.1.50 | speD | -
SPMS: Spermidine synthase | S-Adenosylmethioninamine + Putrescine => 5-Methylthioadenosine + H+ + Spermidine | cytosol | 2.5.1.16 | speE | -
MTAN: Methylthioadenosine nucleosidase | 5-Methylthioadenosine + H2O => 5-Methylthio-D-ribose + Adenine | cytosol | 3.2.2.9, 3.2.2.16 | mtn | -
GSPMDS: Glutathionylspermidine synthetase | ATP + Reduced glutathione + Spermidine => ADP + Glutathionylspermidine + H+ + Phosphate | cytosol | 6.3.1.8, 6.3.1.9 | gss | -
GSPMDA: Glutathionylspermidine amidase | Glutathionylspermidine + H2O => Reduced glutathione + Spermidine | cytosol | 3.5.1.-, 3.5.1.78 | gss | -
SPMDAT1: Spermidine acetyltransferase | Acetyl-CoA + Spermidine => N1-Acetylspermidine + CoA + H+ | cytosol | 2.3.1.57 | speG | -
SPMDAT2: Spermidine acetyltransferase (N8) | Acetyl-CoA + Spermidine => CoA + H+ + N8-Acetylspermidine | cytosol | 2.6.1.29, 2.3.1.57 | speG | -
APCS: Aminopropylcadaverine synthase | 1,5-Diaminopentane + S-Adenosylmethioninamine => 5-Methylthioadenosine + H+ + N-3-aminopropyl-1,5-diaminopentane | cytosol | 2.5.1.16 | speE | -
ACODA: Acetylornithine deacetylase | N2-Acetyl-L-ornithine + H2O => Acetate + Ornithine | cytosol | 3.5.1.16, 3.5.1.14 | argE | -
OCBT: Ornithine carbamoyltransferase | Carbamoyl phosphate + Ornithine <=> L-Citrulline + H+ + Phosphate | cytosol | 2.1.3.3 | argI or argF | -
ARGSS: Argininosuccinate synthase | L-Aspartate + ATP + L-Citrulline => AMP + N(omega)-(L-Arginino)succinate + H+ + Diphosphate | cytosol | 6.3.4.5 | argG | -
ARGSL: Argininosuccinate lyase | N(omega)-(L-Arginino)succinate <=> L-Arginine + Fumarate | cytosol | 4.3.2.1 | argH | -
ARGDC: Arginine decarboxylase | L-Arginine + H+ => Agmatine + CO2 | cytosol | 4.1.1.19 | adiA | -
AGMT: Agmatinase | Agmatine + H2O => Putrescine + Urea | cytosol | 3.5.3.11 | speB | -
PTRCTA: Putrescine Transaminase | 2-Oxoglutarate + Putrescine => 4-Aminobutanal + L-Glutamate | cytosol | 2.6.1.29, 2.6.1.82 | patA | -
ABUTD: Aminobutyraldehyde dehydrogenase | 4-Aminobutanal + H2O + NAD+ => 4-Aminobutanoate + 2 H+ + NADH | cytosol | 1.2.1.19, 1.2.1.3, 1.2.1.- | patD | -
ABTA: 4-aminobutyrate transaminase | 4-Aminobutanoate + 2-Oxoglutarate => L-Glutamate + Succinic semialdehyde | cytosol | 2.6.1.19 | gabT or puuE | -
ACOTA: Acetylornithine transaminase | N2-Acetyl-L-ornithine + 2-Oxoglutarate <=> N-Acetyl-L-glutamate 5-semialdehyde + L-Glutamate | cytosol | 2.6.1.11 | astC or argD or gabT or puuE | -
AGPR: N-acetyl-g-glutamyl-phosphate reductase | N-Acetyl-L-glutamate 5-semialdehyde + NADP+ + Phosphate <=> N-Acetyl-L-glutamyl 5-phosphate + H+ + NADPH | cytosol | 1.2.1.38 | argC | -
GLU5K: Glutamate 5-kinase | ATP + L-Glutamate => ADP + L-Glutamate 5-phosphate | cytosol | 2.7.2.11 | proB | -
G5SD: Glutamate-5-semialdehyde dehydrogenase | L-Glutamate 5-phosphate + H+ + NADPH => L-Glutamate 5-semialdehyde + NADP+ + Phosphate | cytosol | 1.2.1.41 | proA | -
G5SADs: L-glutamate 5-semialdehyde dehydratase (spontaneous) | L-Glutamate 5-semialdehyde => 1-Pyrroline-5-carboxylate + H2O + H+ | cytosol | - | none (spontaneous) | -
P5CD: 1-pyrroline-5-carboxylate dehydrogenase | 1-Pyrroline-5-carboxylate + 2 H2O + NAD+ => L-Glutamate + H+ + NADH | cytosol | 1.5.1.12, 1.2.1.88 | putA | -
ACGS: N-acetylglutamate synthase | Acetyl-CoA + L-Glutamate => N-Acetyl-L-glutamate + CoA + H+ | cytosol | 2.3.1.1 | argA | -
ACGK: Acetylglutamate kinase | N-Acetyl-L-glutamate + ATP => N-Acetyl-L-glutamyl 5-phosphate + ADP | cytosol | 2.7.2.8 | argB | -
P5CR: Pyrroline-5-carboxylate reductase | 1-Pyrroline-5-carboxylate + 2 H+ + NADPH => NADP+ + L-Proline | cytosol | 1.5.1.2 | proC | -
PROD3: Proline dehydrogenase (q8) | L-Proline + Ubiquinone-8 => 1-Pyrroline-5-carboxylate + H+ + Ubiquinol-8 | cytosol | - | putA | -
SSALx: Succinate-semialdehyde dehydrogenase (NAD) | H2O + NAD+ + Succinic semialdehyde => 2 H+ + NADH + Succinate | cytosol | 1.2.1.16, 1.2.1.24 | sad | -
SSALy: Succinate-semialdehyde dehydrogenase (NADP) | H2O + NADP+ + Succinic semialdehyde => 2 H+ + NADPH + Succinate | cytosol | 1.2.1.79, 1.2.1.16 | sad or gabD | -
GHBDHx: Gamma-hydroxybutyrate dehydrogenase (NADH) | H+ + NADH + Succinic semialdehyde <=> Gamma-hydroxybutyrate + NAD+ | cytosol | 1.1.1.61 | yihU | -
AST: Arginine succinyltransferase | L-Arginine + Succinyl-CoA => CoA + H+ + N2-Succinyl-L-arginine | cytosol | 2.3.1.109 | astA | -
SADH: Succinylarginine dihydrolase | 2 H2O + 2 H+ + N2-Succinyl-L-arginine => CO2 + 2 Ammonium + N2-Succinyl-L-ornithine | cytosol | 3.5.3.23 | astB | -
SOTA: Succinylornithine transaminase | 2-Oxoglutarate + N2-Succinyl-L-ornithine => L-Glutamate + N2-Succinyl-L-glutamate 5-semialdehyde | cytosol | 2.6.1.81 | astC | -
SGSAD: Succinylglutamic semialdehyde dehydrogenase | H2O + NAD+ + N2-Succinyl-L-glutamate 5-semialdehyde => 2 H+ + NADH + N2-Succinyl-L-glutamate | cytosol | 1.2.1.71 | astD | -
SGDS: Succinylglutamate desuccinylase | H2O + N2-Succinyl-L-glutamate => L-Glutamate + Succinate | cytosol | 3.5.1.96 | astE | -
ORNDC: Ornithine Decarboxylase | H+ + Ornithine => CO2 + Putrescine | cytosol | 4.1.1.17 | speC or speF | -
CBPS: Carbamoyl-phosphate synthase (glutamine-hydrolysing) | 2 ATP + L-Glutamine + H2O + Bicarbonate => 2 ADP + Carbamoyl phosphate + L-Glutamate + 2 H+ + Phosphate | cytosol | 6.3.5.5 | carA and carB | -
ARGDCpp: Arginine decarboxylase | L-Arginine + H+ => Agmatine + CO2 | periplasm | 4.1.1.19 | speA | -
AMPTASEPG: Aminopeptidase (pro-gly) | H2O + L-Prolinylglycine => Glycine + L-Proline | cytosol | - | pepB or pepN or pepA or pepD | -